One subsystem of AGORA 1.03 Actinomyces naeslundii str. Howell 279, a genome-scale metabolic model of Actinomyces naeslundii str. Howell 279: 54 reactions and 31 genes.

1. deoxycytidine kinase
   ATP + Deoxycytidine <-> ADP + dCMP + H+  (cytosol)

2. Cytidylate Kinase (dCMP), EC 2.7.4.13, 2.7.4.14, 2.7.4.25
   ATP + dCMP <-> ADP + dCDP  (cytosol)

3. Nucleoside-Diphosphate Kinase (ATP:dCDP), EC 2.7.4.6
   ATP + dCDP <-> ADP + dCTP  (cytosol)
   Genes: g.24325.CDS.2149

4. dCTP deaminase, EC 3.5.4.13
   dCTP + H2O + H+ -> dUTP + Ammonium  (cytosol)
   Genes: g.24325.CDS.881

5. Nucleoside-Diphosphate Kinase (ATP:dUDP), EC 2.7.4.6
   ATP + dUDP <-> ADP + dUTP  (cytosol)
   Genes: g.24325.CDS.2149

6. Adenylate Kinase, EC 2.7.4.3
   AMP + ATP <-> 2 ADP  (cytosol)
   Genes: g.24325.CDS.1024

7. Adenylate Cyclase, EC 4.6.1.1
   ATP -> 3,5-cyclic AMP(1-) + Diphosphate  (cytosol)
   Genes: (g.24325.CDS.1410 or g.24325.CDS.1875) or (g.24325.CDS.1875 or g.24325.CDS.1410)

8. ADPribose Diphosphatase, EC 3.6.1.13
   ADPribose + H2O -> AMP + 2 H+ + alpha-D-Ribose 5-phosphate  (cytosol)
   Genes: g.24325.CDS.191

9. Adenylosuccinate Synthase, EC 6.3.4.4
   L-aspartate(1-) + GTP + IMP -> N6-(1,2-Dicarboxyethyl)-AMP + GDP + 2 H+ + phosphate  (cytosol)
   Genes: g.24325.CDS.455

10. 3, 5-Bisphosphate Nucleotidase, EC 3.1.3.7, 3.1.3.97
   H2O + adenosine 3,5-bismonophosphate(4-) -> AMP + phosphate  (cytosol)
   Genes: unknown gene

11. Deoxyuridine Kinase (ATP:Deoxyuridine), EC 2.7.1.145, 2.7.1.21
   ATP + Deoxyuridine -> ADP + dUMP + H+  (cytosol)
   Genes: g.24325.CDS.2378

12. Thymidylate Synthase, EC 2.1.1.45
   dUMP + 5,10-Methylenetetrahydrofolate -> 7,8-Dihydrofolate + dTMP  (cytosol)
   Genes: g.24325.CDS.353

13. DTMP Kinase, EC 2.7.4.12, 2.7.4.13, 2.7.4.9
   ATP + dTMP -> ADP + dTDP  (cytosol)
   Genes: g.24325.CDS.1754

14. Nucleoside-Diphosphate Kinase (ATP:dTDP), EC 2.7.4.6
   ATP + dTDP <-> ADP + dTTP  (cytosol)
   Genes: g.24325.CDS.2149

15. ATP:dUMP Phosphotransferase
   ATP + dUMP <-> ADP + dUDP  (cytosol)
   Genes: g.24325.CDS.1941 or g.24325.CDS.1841

16. Deoxyuridine Phosphorylase, EC 2.4.2.1, 2.4.2.2, 2.4.2.3
   Deoxyuridine + phosphate <-> 2-Deoxy-D-ribose 1-phosphate + uracil  (cytosol)
   Genes: g.24325.CDS.730 or g.24325.CDS.989 or g.24325.CDS.2227

17. IMP Dehydrogenase, EC 1.1.1.205
   H2O + IMP + NAD+ -> H+ + NADH + Xanthosine 5-phosphate  (cytosol)
   Genes: g.24325.CDS.678 or g.24325.CDS.548

18. GMP Synthase, EC 6.3.5.2
   ATP + L-glutamine + H2O + Xanthosine 5-phosphate -> AMP + L-glutamate(1-) + GMP + 2 H+ + Diphosphate  (cytosol)
   Genes: g.24325.CDS.1273

19. Guanylate Kinase (GMP:ATP), EC 2.7.4.8
   ATP + GMP <-> ADP + GDP  (cytosol)
   Genes: g.24325.CDS.1841 or g.24325.CDS.1841

20. guanylate kinase (GMPdATP), EC 2.7.4.8
   dATP + GMP <-> dADP + GDP  (cytosol)
   Genes: g.24325.CDS.1841

21. Nucleoside-Diphosphate Kinase (ATP:dADP), EC 2.7.4.6
   ATP + dADP <-> ADP + dATP  (cytosol)
   Genes: g.24325.CDS.2149

22. ATP:AMP Phosphotransferase Ec:2.7.4.11
   ATP + dAMP(2-) <-> ADP + dADP  (cytosol)
   Genes: g.24325.CDS.1024

23. 5-Nucleotidase (GMP), EC 3.1.3.5
   GMP + H2O -> Guanosine + phosphate  (cytosol)
   Genes: g.24325.CDS.347

24. Guanosine Aminohydrolase, EC 3.5.4.15
   Guanosine + H2O + H+ <-> Ammonium + xanthosine  (cytosol)
   Genes: g.24325.CDS.700

25. Purine-Nucleoside Phosphorylase (Xanthosine), EC 2.4.2.-, 2.4.2.1
   phosphate + xanthosine <-> alpha-D-Ribose 1-phosphate + Xanthine  (cytosol)
   Genes: g.24325.CDS.2227 or g.24325.CDS.989 or g.24325.CDS.730

26. Purine-Nucleoside Phosphorylase (Adenosine), EC 2.4.2.1
   Adenosine + phosphate <-> Adenine + alpha-D-Ribose 1-phosphate  (cytosol)
   Genes: g.24325.CDS.2227 or g.24325.CDS.989 or g.24325.CDS.730

27. 5-Nucleotidase (XMP), EC 3.1.3.5
   H2O + Xanthosine 5-phosphate -> phosphate + xanthosine  (cytosol)
   Genes: g.24325.CDS.347

28. Nucleoside-Diphosphate Kinase (ATP:GDP), EC 2.7.4.6
   ATP + GDP <-> ADP + GTP  (cytosol)
   Genes: g.24325.CDS.2149

29. Nucleoside-Diphosphate Kinase (ATP:UDP), EC 2.7.4.6
   ATP + UDP <-> ADP + UTP  (cytosol)
   Genes: g.24325.CDS.2149

30. CTP Synthase (NH3), EC 6.3.4.2
   ATP + Ammonium + UTP -> ADP + CTP + 2 H+ + phosphate  (cytosol)
   Genes: g.24325.CDS.386 or g.24325.CDS.645

31. dCTP deaminase, EC 3.5.4.13
   CTP + H2O + H+ -> Ammonium + UTP  (cytosol)
   Genes: g.24325.CDS.881

32. ribonucleoside-triphosphate reductase (UTP), EC 1.17.4.2
   Reduced thioredoxin + UTP -> dUTP + H2O + Oxidized thioredoxin  (cytosol)
   Genes: g.24325.CDS.44

33. Nucleoside-Diphosphate Kinase (ATP:CDP), EC 2.7.4.6
   ATP + CDP <-> ADP + CTP  (cytosol)
   Genes: g.24325.CDS.2149

34. ribonucleoside-triphosphate reductase (CTP), EC 1.17.4.2
   CTP + Reduced thioredoxin -> dCTP + H2O + Oxidized thioredoxin  (cytosol)
   Genes: g.24325.CDS.44

35. Nucleoside-Diphosphate Kinase (ATP:IDP), EC 2.7.4.6
   ATP + IDP(3-) <-> ADP + ITP(3-)  (cytosol)
   Genes: g.24325.CDS.2149

36. 5-Nucleotidase (dAMP), EC 3.1.3.5, 3.1.3.89
   dAMP(2-) + H2O -> 2-deoxyadenosine + phosphate  (cytosol)
   Genes: g.24325.CDS.347

37. Deoxyadenosine Deaminase, EC 3.5.4.4
   2-deoxyadenosine + H2O + H+ -> Deoxyinosine + Ammonium  (cytosol)
   Genes: g.24325.CDS.1345

38. 5-Nucleotidase (AMP), EC 3.1.3.5
   AMP + H2O -> Adenosine + phosphate  (cytosol)
   Genes: g.24325.CDS.347

39. Adenosine Kinase, EC 2.7.1.20, 2.7.1.74
   Adenosine + ATP -> ADP + AMP + H+  (cytosol)
   Genes: g.24325.CDS.4

40. Ribonucleoside-Diphosphate Reductase (ADP), EC 1.17.4.1
   ADP + Reduced thioredoxin -> dADP + H2O + Oxidized thioredoxin  (cytosol)
   Genes: g.24325.CDS.1058 and g.24325.CDS.1603 and g.24325.CDS.1905

41. Ribonucleoside-Diphosphate Reductase (GDP), EC 1.17.4.1
   GDP + Reduced thioredoxin -> dGDP + H2O + Oxidized thioredoxin  (cytosol)
   Genes: g.24325.CDS.1905 and g.24325.CDS.1603 and g.24325.CDS.1058

42. Deoxyguanylate Kinase (dGMP:ATP), EC 2.7.4.12, 2.7.4.13, 2.7.4.8
   ATP + dGMP <-> ADP + dGDP  (cytosol)
   Genes: g.24325.CDS.1841 or g.24325.CDS.1841

43. Nucleoside-Diphosphate Kinase (ATP:dGDP), EC 2.7.4.6
   ATP + dGDP <-> ADP + dGTP  (cytosol)
   Genes: g.24325.CDS.2149

44. Nucleoside triphosphate tripolyhydrolase, EC 3.1.5.1
   dGTP + H2O -> Deoxyguanosine + triphosphate(5-)  (cytosol)
   Genes: g.24325.CDS.1707

45. ATP:Deoxyguanosine 5-Phosphotransferase
   ATP + Deoxyguanosine -> ADP + dGMP + H+  (cytosol)

46. 5-Nucleotidase (dGMP), EC 3.1.3.5, 3.1.3.89
   dGMP + H2O -> Deoxyguanosine + phosphate  (cytosol)
   Genes: g.24325.CDS.347

47. adenylate kinase (Inorganic triphosphate), EC 2.7.4.3
   AMP + triphosphate(5-) <-> ADP + Diphosphate  (cytosol)
   Genes: g.24325.CDS.1024

48. Ribonucleoside-Diphosphate Reductase (CDP), EC 1.17.4.1
   CDP + Reduced thioredoxin -> dCDP + H2O + Oxidized thioredoxin  (cytosol)
   Genes: g.24325.CDS.1058 and g.24325.CDS.1905 and g.24325.CDS.1603

49. Ribonucleoside-Diphosphate Reductase (UDP), EC 1.17.4.1
   Reduced thioredoxin + UDP -> dUDP + H2O + Oxidized thioredoxin  (cytosol)
   Genes: g.24325.CDS.1058 and g.24325.CDS.1905 and g.24325.CDS.1603

50. ribonucleoside-triphosphate reductase (ATP), EC 1.17.4.2
   ATP + Reduced thioredoxin -> dATP + H2O + Oxidized thioredoxin  (cytosol)
   Genes: g.24325.CDS.44

51. ribonucleoside-triphosphate reductase (GTP), EC 1.17.4.2
   GTP + Reduced thioredoxin -> dGTP + H2O + Oxidized thioredoxin  (cytosol)
   Genes: g.24325.CDS.44

52. Sulfate Adenylyltransferase, EC 2.7.7.4
   ATP + H+ + sulfate -> 5-adenylyl sulfate(2-) + Diphosphate  (cytosol)
   Genes: g.24325.CDS.1679 or g.24325.CDS.1195

53. Thymidine Kinase (ATP:Thymidine), EC 2.7.1.145, 2.7.1.21
   ATP + Thymidine -> ADP + dTMP + H+  (cytosol)
   Genes: g.24325.CDS.2378

54. UMP Kinase, EC 2.7.4.14, 2.7.4.22, 2.7.4.4
   ATP + UMP <-> ADP + UDP  (cytosol)
   Genes: g.24325.CDS.1941 or g.24325.CDS.1024 or g.24325.CDS.1841

Genes: g.24325.CDS.1024, g.24325.CDS.1410, g.24325.CDS.1875, g.24325.CDS.4, g.24325.CDS.191, g.24325.CDS.455, g.24325.CDS.386, g.24325.CDS.645, g.24325.CDS.1345, g.24325.CDS.881, g.24325.CDS.1841, g.24325.CDS.1754, g.24325.CDS.2378, g.24325.CDS.730, g.24325.CDS.989, g.24325.CDS.2227, g.24325.CDS.1273, g.24325.CDS.678, g.24325.CDS.548, g.24325.CDS.2149, g.24325.CDS.347, g.24325.CDS.1707, g.24325.CDS.1058, g.24325.CDS.1603, g.24325.CDS.1905, g.24325.CDS.44, g.24325.CDS.1679, g.24325.CDS.1195, g.24325.CDS.353, g.24325.CDS.1941, g.24325.CDS.700

Subsystem: Nucleotide interconversion